GCA_900106755.1 (dienerlab/2026_strain_course): streptomycin biosynthesis
Organism: an organism or community that the file does not name
5 reactions and 1 gene.

1. alpha-D-Glucose 1-phosphate 1,6-phosphomutase, EC 5.4.2.2
   Glucose-1-phosphate <=> D-glucose-6-phosphate  (cytosol)
   Genes: FNNN01000015_1_60

2. D-Ribose 1,5-phosphomutase, EC 5.4.2.2
   Ribose 1-phosphate <=> ribose-5-phosphate  (cytosol)
   Genes: FNNN01000015_1_60

3. alpha-D-Hexose 1-phosphate 1,6-phosphomutase, EC 5.4.2.2
   alpha-D-Hexose 1-phosphate <=> alpha-D-Hexose 6-phosphate  (cytosol)
   Genes: FNNN01000015_1_60

4. alpha-D-glucose 1,6-phosphomutase, EC 5.4.2.2
   Glucose-1-phosphate <=> beta-D-Glucose 6-phosphate  (cytosol)
   Genes: FNNN01000015_1_60

5. D-Ribose 1,5-phosphomutase, EC 5.4.2.2
   Ribose 1-phosphate <=> alpha-D-Ribose 5-phosphate  (cytosol)
   Genes: FNNN01000015_1_60